A KEGG organism pathway
Organism: Chlamydia trachomatis RC-L2(s)/3 (Prokaryotes > Bacteria > Chlamydiota > Chlamydia)
The steps and any description are KEGG's general ones. This genome's genes are matched to them by orthology.

## Reaction sequence 1
(1) D-Fructose 6-phosphate => D-Glucosamine 6-phosphate. L-Glutamine + D-Fructose 6-phosphate <=> L-Glutamate + D-Glucosamine 6-phosphate (R00768, EC 2.6.1.16). Catalysed by glutamine---fructose-6-phosphate transaminase (isomerizing): CTRC3_04385.
(2) D-Glucosamine 6-phosphate <=> alpha-D-Glucosamine 1-phosphate. alpha-D-Glucosamine 1-phosphate <=> D-Glucosamine 6-phosphate (R02060, EC 5.4.2.10). Catalysed by phosphoglucosamine mutase: glmM (CTRC3_04380).
(3) alpha-D-Glucosamine 1-phosphate => N-Acetyl-alpha-D-glucosamine 1-phosphate. Acetyl-CoA + alpha-D-Glucosamine 1-phosphate <=> CoA + N-Acetyl-alpha-D-glucosamine 1-phosphate (R05332, EC 2.3.1.157). Catalysed by bifunctional UDP-N-acetylglucosamine pyrophosphorylase / glucosamine-1-phosphate N-acetyltransferase: CTRC3_03350.
(4) N-Acetyl-alpha-D-glucosamine 1-phosphate => UDP-N-acetyl-alpha-D-glucosamine. UTP + N-Acetyl-alpha-D-glucosamine 1-phosphate <=> Diphosphate + UDP-N-acetyl-alpha-D-glucosamine (R00416, EC 2.7.7.23). Catalysed by UDP-N-acetylglucosamine/UDP-N-acetylgalactosamine diphosphorylase: CTRC3_03815; bifunctional UDP-N-acetylglucosamine pyrophosphorylase / glucosamine-1-phosphate N-acetyltransferase: CTRC3_03350.
(5) UDP-N-acetyl-alpha-D-glucosamine => UDP-N-acetyl-3-(1-carboxyvinyl)-D-glucosamine. Phosphoenolpyruvate + UDP-N-acetyl-alpha-D-glucosamine <=> UDP-N-acetyl-3-(1-carboxyvinyl)-D-glucosamine + Orthophosphate (R00660, EC 2.5.1.7). Catalysed by UDP-N-acetylglucosamine 1-carboxyvinyltransferase: CTRC3_02420.
(6) UDP-N-acetyl-3-(1-carboxyvinyl)-D-glucosamine => UDP-N-acetylmuramate. UDP-N-acetylmuramate + NAD+ <=> UDP-N-acetyl-3-(1-carboxyvinyl)-D-glucosamine + NADH + H+ (R03191, EC 1.3.1.98). Catalysed by UDP-N-acetylmuramate dehydrogenase: murB (CTRC3_04465). Alternatively: UDP-N-acetylmuramate + NADP+ <=> UDP-N-acetyl-3-(1-carboxyvinyl)-D-glucosamine + NADPH + H+ (R03192, EC 1.3.1.98). Catalysed by UDP-N-acetylmuramate dehydrogenase: murB.

## Further reactions
- N-Acetyl-alpha-D-galactosamine 1-phosphate <=> UDP-N-acetyl-D-galactosamine. UTP + N-Acetyl-alpha-D-galactosamine 1-phosphate <=> Diphosphate + UDP-N-acetyl-D-galactosamine (R10183, EC 2.7.7.83). Catalysed by UDP-N-acetylglucosamine/UDP-N-acetylgalactosamine diphosphorylase: CTRC3_03815.
- D-Mannose 6-phosphate <=> D-Mannose 1-phosphate (R01818, EC 5.4.2.8). Catalysed by phosphomannomutase: CTRC3_01535.
- alpha-D-Glucose 6-phosphate <=> beta-D-Fructose 6-phosphate (R02740, EC 5.3.1.9). Catalysed by glucose-6-phosphate isomerase: pgi (CTRC3_02000).
- alpha-D-Glucose 6-phosphate <=> D-Fructose 6-phosphate (R13199, EC 5.3.1.9). Catalysed by glucose-6-phosphate isomerase: pgi.
- D-Glucose 1-phosphate <=> ADP-glucose. ATP + D-Glucose 1-phosphate <=> Diphosphate + ADP-glucose (R00948, EC 2.7.7.27). Catalysed by glucose-1-phosphate adenylyltransferase: CTRC3_02610.

Name of this pathway: Amino sugar and nucleotide sugar metabolism - Chlamydia trachomatis RC-L2(s)/3
KEGG pathway ctrw00520
Class: Metabolism > Glycan biosynthesis and metabolism

## Modules complete in this genome
- UDP-GlcNAc biosynthesis, prokaryotes, Fru-6P => UDP-GlcNAc (M00909)
- UDP-MurNAc biosynthesis, Fru-6P => UDP-MurNAc (M00995)
